1261064.4 (emmamglass/Gardnerella_Pangenome): Fructose and mannose metabolism
Organism: Gardnerella vaginalis JCP8066
8 reactions and 8 genes.
The model file names no subsystems; reactions are grouped by the subsystem or pathway that their identifiers have in BiGG, VMH, KEGG or MetaCyc, so a group may be only a fragment of its pathway.
Gene identifiers with a prefix, such as rpne:NCTC8284_00979, appear to be sequence matches in KEGG and can belong to other species.

- L-Fuculose1-phosphate ⇌ L-Lactaldehyde + Glycerone-phosphate in the cytosol. L-Fuculose-1-Phosphate Lactaldehyde-Lyase (EC 4.1.2.17), encoded by rpne:NCTC8284_00979.
- D-fructose-1-phosphate ⇌ D-Glyceraldehyde + Glycerone-phosphate in the cytosol. D-Fructose 1-phosphate D-glyceraldehyde-3-phosphate-lyase (EC 4.1.2.13), encoded by gvg:HMPREF0421_20056.
- Levan + H2O ⇌ D-Fructose in the cytosol. beta-D-Fructan fructohydrolase (EC 3.2.1.80), encoded by marf:CJ739_2575.
- ATP + D-Fructose ⇌ ADP + H+ + 6-O-phosphonato-beta-D-fructofuranose in the cytosol. ATP:D-fructose 6-phosphotransferase (EC 2.7.1.1, 2.7.1.4), encoded by gvh:HMPREF9231_0350.
- D-Mannose1-phosphate ⇌ D-mannose-6-phosphate in the cytosol. D-Mannose 6-phosphate 1,6-phosphomutase (EC 5.4.2.8), encoded by actz:CWT12_07370.
- L-Fuconate → 2-Dehydro-3-deoxy-L-fuconate + H2O in the cytosol. L-Fuconate hydro-lyase (EC 4.2.1.68), encoded by gvg:HMPREF0421_20695.
- GTP + D-Mannose1-phosphate → GDP-mannose + PPi in the cytosol. Mannose-1-Phosphate Guanylyltransferase (EC 2.7.7.13), encoded by ful:C4N20_04100.
- L-Fucose + NAD ⇌ L-Fucono-1,5-lactone + NADH + H+ in the cytosol. L-fucose:NAD+ 1-oxidoreductase (EC 1.1.1.122), encoded by gvg:HMPREF0421_20694.

Genes: rpne:NCTC8284_00979, marf:CJ739_2575, actz:CWT12_07370, gvg:HMPREF0421_20695, gvh:HMPREF9231_0350, ful:C4N20_04100, gvg:HMPREF0421_20056, gvg:HMPREF0421_20694